Lactobacillus salivarius strain 01M14315 (Tjmoutinho/Lactobacillus): genome-scale metabolic model of Ligilactobacillus salivarius
File 1624.72.xml in the GitHub repository Tjmoutinho/Lactobacillus.

The model has 1012 reactions, 1089 metabolites and 500 genes. Metabolites by compartment: cytosol 1004, extracellular 85.
The model file names no subsystems; reactions are grouped by the subsystem or pathway that their identifiers have in BiGG, VMH, KEGG or MetaCyc, so a group may be only a fragment of its pathway.

Subsystems (reactions, genes):
- Reactions with no subsystem: 273, 201
- Transport: 92, 64
- Exchange and demand reactions: 86, 0
- Purine metabolism: 44, 34
- Pyrimidine metabolism: 39, 35
- Glycolysis / Gluconeogenesis: 22, 27
- Fatty acid biosynthesis: 18, 5
- Glycine, serine and threonine metabolism: 17, 20
- Amino sugar and nucleotide sugar metabolism: 16, 19
- Porphyrin and chlorophyll metabolism: 16, 2
- Arginine and proline metabolism: 15, 17
- Galactose metabolism: 13, 15
- Pentose phosphate pathway: 13, 17
- Alanine, aspartate and glutamate metabolism: 12, 14
- Cysteine and methionine metabolism: 12, 12
- Ubiquinone and other terpenoid-quinone biosynthesis: 12, 6
- Pantothenate and CoA biosynthesis: 11, 6
- Glycerophospholipid metabolism: 10, 9
- One carbon pool by folate: 10, 6
- Propanoate metabolism: 8, 10
- Pentose and glucuronate interconversions: 8, 13
- Primary bile acid biosynthesis: 8, 4
- Pyruvate metabolism: 8, 12
- Fructose and mannose metabolism: 8, 10
- Terpenoid backbone biosynthesis: 8, 8
- Nicotinate and nicotinamide metabolism: 8, 7
- Peptidoglycan biosynthesis: 7, 4
- Streptomycin biosynthesis: 7, 8
- Fatty acid elongation: 7, 1
- Lysine biosynthesis: 7, 4
- Vitamin B6 metabolism: 7, 5
- Folate biosynthesis: 7, 3
- Naphthalene degradation: 7, 3
- Starch and sucrose metabolism: 6, 7
- Anthocyanin biosynthesis: 6, 1
- Valine, leucine and isoleucine degradation: 6, 2
- Thiamine metabolism: 6, 5
- Geraniol degradation: 5, 3
- Glyoxylate and dicarboxylate metabolism: 5, 6
- Glutathione metabolism: 4, 5
- Phenylalanine metabolism: 4, 4
- Glycerolipid metabolism: 4, 6
- Atrazine degradation: 4, 3
- Steroid biosynthesis: 4, 1
- Retinol metabolism: 4, 3
- Histidine metabolism: 4, 4
- Methane metabolism: 3, 5
- alpha-Linolenic acid metabolism: 3, 1
- Taurine and hypotaurine metabolism: 3, 5
- Fatty Acid Degradation: 3, 3
- Carbon fixation in photosynthetic organisms: 3, 5
- D-Alanine metabolism: 3, 3
- Phenylalanine, tyrosine and tryptophan biosynthesis: 3, 3
- Drug metabolism - cytochrome P450: 3, 2
- Tryptophan metabolism: 3, 2
- D-Glutamine and D-glutamate metabolism: 3, 3
- Sphingolipid metabolism: 2, 1
- Benzoate degradation: 2, 3
- Limonene and pinene degradation: 2, 1
- glycerol-3-phosphate to cytochrome bo oxidase electron transfer: 2, 1
- beta-Alanine metabolism: 2, 2
- Ascorbate and aldarate metabolism: 2, 2
- Inositol phosphate metabolism: 2, 1
- Riboflavin metabolism: 2, 1
- Aminobenzoate degradation: 2, 2
- Ether lipid metabolism: 2, 1
- superpathway of chorismate metabolism: 2, 1
- Polycyclic aromatic hydrocarbon degradation: 2, 1
- Lysine degradation: 2, 1
- Chloroalkane and chloroalkene degradation: 2, 2
- Carotenoid biosynthesis: 2, 4
- Glycosphingolipid biosynthesis - ganglio series: 2, 2
- Drug metabolism - other enzymes: 2, 2
- Tyrosine metabolism: 2, 4
- S-adenosyl-L-methionine cycle I: 1, 1
- (aminomethyl)phosphonate degradation: 1, 1
- Phosphonate and phosphinate metabolism: 1, 1
- 2-deoxy-D-glucose 6-phosphate degradation: 1, 1
- pyruvate fermentation to opines: 1, 1
- L-proline biosynthesis II (from arginine): 1, 2
- poly(ribitol phosphate) wall teichoic acid biosynthesis I (B. subtilis): 1, 1
- fructan biosynthesis: 1, 1
- glycerol degradation I: 1, 3
- citrate lyase activation: 1, 1
- Butirosin and neomycin biosynthesis: 1, 1
- Clavulanic acid biosynthesis: 1, 2
- acetyl-CoA fermentation to butanoate II: 1, 1
- Synthesis and degradation of ketone bodies: 1, 1
- Lipoic acid metabolism: 1, 1
- succinoglycan biosynthesis: 1, 1
- Flavone and flavonol biosynthesis: 1, 1
- Butanoate metabolism: 1, 1
- rubber biosynthesis: 1, 1
- Nitrogen metabolism: 1, 1
- sophoraflavanone G biosynthesis: 1, 1
- galactitol degradation: 1, 2
- glycerol degradation V: 1, 3
- heterolactic fermentation: 1, 1
- ATP biosynthesis: 1, 5
- Citrate cycle (TCA cycle): 1, 1
- Lipopolysaccharide biosynthesis: 1, 1
- superpathway of methylglyoxal degradation: 1, 2
- aerobic respiration I (cytochrome c): 1, 3
- lactose degradation II: 1, 1
- Toluene degradation: 1, 1
- Penicillin and cephalosporin biosynthesis: 1, 1
- Cyanoamino acid metabolism: 1, 1
- Selenocompound metabolism: 1, 1
- Metabolism of xenobiotics by cytochrome P450: 1, 2
- L-methionine salvage from L-homocysteine: 1, 1
- L-lysine biosynthesis V: 1, 1
- Styrene degradation: 1, 1
- C5-Branched dibasic acid metabolism: 1, 1
- sedoheptulose bisphosphate bypass: 1, 3
- Polyketide sugar unit biosynthesis: 1, 1
- pentose phosphate pathway (oxidative branch) I: 1, 1
- 2'-deoxymugineic acid phytosiderophore biosynthesis: 1, 1
- superpathway of pentose and pentitol degradation: 1, 1
- L-isoleucine degradation I: 1, 0
- superpathway of ergosterol biosynthesis I: 1, 0
- L-leucine degradation I: 1, 0
- enterobacterial common antigen biosynthesis: 1, 0

Biomass reaction GramPositiveBiomass auto biomass: 41.2914 ATP + 0.00793966 NAD + 0.00793966 NADP + 0.00793966 CoA + 0.00793966 FAD + 0.00793966 Pyridoxal phosphate + 0.00793966 S-Adenosyl-L-methionine + 0.261005 L-Glutamate + 0.00793966 Heme + 0.00793966 Mn2+ + 0.409331 Glycine + 0.00793966 Zn2+ + 0.267561 L-Alanine + 0.0424026 GTP + 0.323695 L-Lysine + 0.148326 L-Aspartate + 0.00793966 GSH + 0.00793966 Sulfate + 0.193398 L-Arginine + 0.0261242 CTP + 0.261005 L-Glutamine + 0.216753 L-Serine + 0.00793966 TPP + 0.00793966 Cu2+ + 0.113498 L-Methionine + 0.0282247 UTP + 0.00793966 Ca2+ + 0.0544956 L-Tryptophan + 0.176189 L-Phenylalanine + 41.257 H+ + 0.11104 L-Tyrosine + 0.056954 L-Cysteine + 0.00793966 Tetrahydrofolate + 0.00793966 Cl- + 0.34746 L-Leucine + 0.0180083 dATP + 0.00793966 Putrescine + 0.0819482 L-Histidine + 0.161028 L-Proline + 0.148326 L-Asparagine + 0.00793966 Co2+ + 0.307716 L-Valine + 0.186842 L-Threonine + 0.00793966 Calomide + 0.00793966 10-Formyltetrahydrofolate + 0.00793966 K+ + 0.00793966 Riboflavin + 0.00886978 dGTP + 0.00793966 Mg + 0.00793966 Spermidine + 0.270429 L-Isoleucine + 0.00793966 5-Methyltetrahydrofolate + 0.00886978 dCTP + 0.0180083 TTP + 0.00793966 Siroheme + 0.00180606 Bactoprenyl diphosphate + 0.00793966 Fe2+ + 0.00793966 fe3 + 0.00180606 tcam + 0.00793966 ACP + 0.00793966 2-Demethylmenaquinone 8 + 0.00793966 Menaquinone 8 + 0.00858713 phosphatidylethanolamine dioctadecanoyl + 0.00858713 Phosphatidylglycerol dioctadecanoyl + 0.00793966 Ubiquinone-8 + 0.00180606 Peptidoglycan polymer (n subunits) + 0.00180606 glycerol teichoic acid (n=45), linked, unsubstituted + 0.00180606 glycerol teichoic acid (n=45), linked, D-ala substituted + 0.00180606 glycerol teichoic acid (n=45), linked, glucose substituted + 0.00858713 Diisoheptadecanoylphosphatidylethanolamine + 0.00858713 Dianteisoheptadecanoylphosphatidylethanolamine + 0.00858713 Diisoheptadecanoylphosphatidylglycerol + 0.00858713 Dianteisoheptadecanoylphosphatidylglycerol + 0.00180606 Stearoyllipoteichoic acid (n=24), linked, unsubstituted + 0.00180606 Isoheptadecanoyllipoteichoic acid (n=24), linked, unsubstituted + 0.00180606 Anteisoheptadecanoyllipoteichoic acid (n=24), linked, unsubstituted + 0.00180606 Stearoyllipoteichoic acid (n=24), linked, glucose substituted + 0.00180606 Isoheptadecanoyllipoteichoic acid (n=24), linked, glucose substituted + 0.00180606 Anteisoheptadecanoyllipoteichoic acid (n=24), linked, glucose substituted + 0.00180606 Stearoyllipoteichoic acid (n=24), linked, N-acetyl-D-glucosamine + 0.00180606 Isoheptadecanoyllipoteichoic acid (n=24), linked, N-acetyl-D-glucosamine + 0.00180606 Anteisoheptadecanoyllipoteichoic acid (n=24), linked, N-acetyl-D-glucosamine + 0.00180606 Stearoyllipoteichoic acid (n=24), linked, D-alanine substituted + 0.00180606 Isoheptadecanoyllipoteichoic acid (n=24), linked, D-alanine substituted + 0.00180606 Anteisoheptadecanoyllipoteichoic acid (n=24), linked, D-alanine substituted + 0.00858713 Stearoylcardiolipin (B. subtilis) + 0.00858713 Isoheptadecanoylcardiolipin (B. subtilis) + 0.00858713 Anteisoheptadecanoylcardiolipin (B. subtilis) + Protein biosynthesis + DNA replication + RNA transcription => 45.354 H2O + 41.257 ADP + 41.2491 Phosphate + 0.184902 PPi + 0.00793966 Dimethylbenzimidazole + 0.00793966 Cobinamide + Biomass + 0.00793966 apo-ACP + 0.00722423 Peptidoglycan polymer (n-1 subunits)